A KEGG organism pathway
Organism: Blautia obeum (Prokaryotes > Bacteria > Clostridia > Blautia)
Projected from a reference pathway through KEGG orthologs, so not all of it need apply to this organism.

## Reaction sequence 1
Step 1: Pyruvate => (S)-2-Acetolactate. (S)-2-Acetolactate + CO2 <=> 2 Pyruvate (R00226, EC 2.2.1.6). Catalysed by acetolactate synthase I/II/III large subunit: CK5_01700, CK5_23580; acetolactate synthase I/III small subunit: CK5_05920, CK5_31310.
Step 2: (S)-2-Acetolactate <=> 3-Hydroxy-3-methyl-2-oxobutanoic acid (R05071, EC 1.1.1.86). Catalysed by ketol-acid reductoisomerase: CK5_31300.
Step 3: 3-Hydroxy-3-methyl-2-oxobutanoic acid => (R)-2,3-Dihydroxy-3-methylbutanoate. (R)-2,3-Dihydroxy-3-methylbutanoate + NADP+ <=> 3-Hydroxy-3-methyl-2-oxobutanoic acid + NADPH + H+ (R04440, EC 1.1.1.86). Catalysed by ketol-acid reductoisomerase: CK5_31300.
  Alternative to steps 2-3: (S)-2-Acetolactate => (R)-2,3-Dihydroxy-3-methylbutanoate. (R)-2,3-Dihydroxy-3-methylbutanoate + NADP+ <=> (S)-2-Acetolactate + NADPH + H+ (R04439, EC 1.1.1.86). Catalysed by ketol-acid reductoisomerase: CK5_31300.
Step 4: (R)-2,3-Dihydroxy-3-methylbutanoate => 3-Methyl-2-oxobutanoic acid. (R)-2,3-Dihydroxy-3-methylbutanoate <=> 3-Methyl-2-oxobutanoic acid + H2O (R04441, EC 4.2.1.9). Catalysed by dihydroxy-acid dehydratase: CK5_23570.
Step 5: 3-Methyl-2-oxobutanoic acid <=> L-Valine. L-Valine + 2-Oxoglutarate <=> 3-Methyl-2-oxobutanoic acid + L-Glutamate (R01214, EC 2.6.1.42). Catalysed by branched-chain amino acid aminotransferase: CK5_02980.
Step 6: New starting compound: 2-Oxobutanoate => (S)-2-Aceto-2-hydroxybutanoate. Pyruvate + 2-Oxobutanoate <=> (S)-2-Aceto-2-hydroxybutanoate + CO2 (R08648, EC 2.2.1.6). Catalysed by acetolactate synthase I/II/III large subunit: CK5_01700, CK5_23580; acetolactate synthase I/III small subunit: CK5_05920, CK5_31310.
Step 7: (S)-2-Aceto-2-hydroxybutanoate <=> (R)-3-Hydroxy-3-methyl-2-oxopentanoate (R05069, EC 1.1.1.86). Catalysed by ketol-acid reductoisomerase: CK5_31300.
Step 8: (R)-3-Hydroxy-3-methyl-2-oxopentanoate => (R)-2,3-Dihydroxy-3-methylpentanoate. (R)-2,3-Dihydroxy-3-methylpentanoate + NADP+ <=> (R)-3-Hydroxy-3-methyl-2-oxopentanoate + NADPH + H+ (R05068, EC 1.1.1.86). Catalysed by ketol-acid reductoisomerase: CK5_31300.
Step 9: (R)-2,3-Dihydroxy-3-methylpentanoate => (S)-3-Methyl-2-oxopentanoic acid. (R)-2,3-Dihydroxy-3-methylpentanoate <=> (S)-3-Methyl-2-oxopentanoic acid + H2O (R05070, EC 4.2.1.9). Catalysed by dihydroxy-acid dehydratase: CK5_23570.
Step 10: (S)-3-Methyl-2-oxopentanoic acid <=> L-Isoleucine. L-Isoleucine + 2-Oxoglutarate <=> (S)-3-Methyl-2-oxopentanoic acid + L-Glutamate (R02199, EC 2.6.1.42). Catalysed by branched-chain amino acid aminotransferase: CK5_02980.

## Reaction sequence 2
Step 1: L-Glutamate => N-Acetyl-L-glutamate. Acetyl-CoA + L-Glutamate <=> CoA + N-Acetyl-L-glutamate (R00259, EC 2.3.1.1). Catalysed by glutamate N-acetyltransferase / amino-acid N-acetyltransferase: CK5_33240; N-acetylglutamate synthase: CK5_01980.
Step 2: N-Acetyl-L-glutamate => N-Acetyl-L-glutamate 5-phosphate. ATP + N-Acetyl-L-glutamate <=> ADP + N-Acetyl-L-glutamate 5-phosphate (R02649, EC 2.7.2.8). Catalysed by acetylglutamate kinase: CK5_33250.
Step 3: N-Acetyl-L-glutamate 5-phosphate => N-Acetyl-L-glutamate 5-semialdehyde. N-Acetyl-L-glutamate 5-semialdehyde + Orthophosphate + NADP+ <=> N-Acetyl-L-glutamate 5-phosphate + NADPH + H+ (R03443, EC 1.2.1.38). Catalysed by N-acetyl-gamma-glutamyl-phosphate reductase: CK5_33230.
Step 4: N-Acetyl-L-glutamate 5-semialdehyde => N-Acetylornithine. N-Acetylornithine + 2-Oxoglutarate <=> N-Acetyl-L-glutamate 5-semialdehyde + L-Glutamate (R02283, EC 2.6.1.11). Catalysed by acetylornithine/N-succinyldiaminopimelate aminotransferase: CK5_33260.
Step 5: N-Acetylornithine => L-Ornithine. N-Acetylornithine + L-Glutamate <=> L-Ornithine + N-Acetyl-L-glutamate (R02282, EC 2.3.1.35). Catalysed by glutamate N-acetyltransferase / amino-acid N-acetyltransferase: CK5_33240.

## Reaction sequence 3 (genes listed for only part of it)
Step 1: Oxaloacetate + Acetyl-CoA => Citrate. Citrate + CoA <=> Acetyl-CoA + H2O + Oxaloacetate (R00351, EC 2.3.3.5). Catalysed by 2-methylcitrate synthase: CK5_18980, CK5_23290.
Step 2: Citrate => Isocitrate. Reaction R01325 then R01900 or R01324. No gene is listed for this step.
Step 3: Isocitrate => 2-Oxoglutarate. Isocitrate + NADP+ <=> Oxalosuccinate + NADPH + H+ (R01899, EC 1.1.1.42). Catalysed by isocitrate dehydrogenase: CK5_28010. Then: Oxalosuccinate <=> 2-Oxoglutarate + CO2 (R00268, EC 1.1.1.42). Catalysed by isocitrate dehydrogenase: CK5_28010. Alternatively: Isocitrate + NADP+ <=> 2-Oxoglutarate + CO2 + NADPH + H+ (R00267, EC 1.1.1.42). Catalysed by isocitrate dehydrogenase: CK5_28010.

## Further reactions
  (R)-2-Methylmalate => 2-Methylmaleate. (R)-2-Methylmalate <=> 2-Methylmaleate + H2O (R03896, EC 4.2.1.35). Catalysed by 3-isopropylmalate/(R)-2-methylmalate dehydratase large subunit: CK5_09540, CK5_09560; 3-isopropylmalate/(R)-2-methylmalate dehydratase small subunit: CK5_09520, CK5_09550.
  2-Methylmaleate => D-erythro-3-Methylmalate. 2-Methylmaleate + H2O <=> D-erythro-3-Methylmalate (R03898, EC 4.2.1.35). Catalysed by 3-isopropylmalate/(R)-2-methylmalate dehydratase large subunit: CK5_09540, CK5_09560; 3-isopropylmalate/(R)-2-methylmalate dehydratase small subunit: CK5_09520, CK5_09550.
  alpha-Isopropylmalate => 2-Isopropylmaleate. alpha-Isopropylmalate <=> 2-Isopropylmaleate + H2O (R03968, EC 4.2.1.33). Catalysed by 3-isopropylmalate/(R)-2-methylmalate dehydratase large subunit: CK5_09540, CK5_09560; 3-isopropylmalate/(R)-2-methylmalate dehydratase small subunit: CK5_09520, CK5_09550.
  2-Isopropylmaleate => (2R,3S)-3-Isopropylmalate. (2R,3S)-3-Isopropylmalate <=> 2-Isopropylmaleate + H2O (R04001, EC 4.2.1.33). Catalysed by 3-isopropylmalate/(R)-2-methylmalate dehydratase large subunit: CK5_09540, CK5_09560; 3-isopropylmalate/(R)-2-methylmalate dehydratase small subunit: CK5_09520, CK5_09550.
  L-Aspartate => 4-Phospho-L-aspartate. ATP + L-Aspartate <=> ADP + 4-Phospho-L-aspartate (R00480, EC 2.7.2.4). Catalysed by aspartate kinase: CK5_09820, CK5_15820.
  4-Phospho-L-aspartate => L-Aspartate 4-semialdehyde. L-Aspartate 4-semialdehyde + Orthophosphate + NADP+ <=> 4-Phospho-L-aspartate + NADPH + H+ (R02291, EC 1.2.1.11). Catalysed by aspartate-semialdehyde dehydrogenase: CK5_23820.
  2-Oxoglutarate <=> L-Glutamate. L-Alanine + 2-Oxoglutarate <=> Pyruvate + L-Glutamate (R00258, EC 2.6.1.2). Catalysed by alanine-synthesizing transaminase: CK5_23280.
  Links 2-Oxoglutarate + L-Phenylalanine and L-Glutamate + Phenylpyruvate. L-Phenylalanine + 2-Oxoglutarate <=> Phenylpyruvate + L-Glutamate (R00694, EC 2.6.1.1). Catalysed by aspartate aminotransferase: CK5_15300.
  Links 2-Oxoglutarate + L-Tyrosine and L-Glutamate + 3-(4-Hydroxyphenyl)pyruvate. L-Tyrosine + 2-Oxoglutarate <=> 3-(4-Hydroxyphenyl)pyruvate + L-Glutamate (R00734, EC 2.6.1.1). Catalysed by aspartate aminotransferase: CK5_15300.
  Pyruvate => Acetyl-CoA. 2 Reduced ferredoxin + Acetyl-CoA + CO2 + 2 H+ <=> 2 Oxidized ferredoxin + Pyruvate + CoA (R01196, EC 1.2.7.1). Catalysed by pyruvate-ferredoxin/flavodoxin oxidoreductase: CK5_30850.
  Pyruvate => Acetyl-CoA. Pyruvate + CoA + Oxidized flavodoxin <=> Acetyl-CoA + CO2 + Reduced flavodoxin (R10866, EC 1.2.8.1). Catalysed by pyruvate-ferredoxin/flavodoxin oxidoreductase: CK5_30850.
  2-Oxobutanoate <=> (S)-2-Aminobutanoate. (S)-2-Aminobutanoate + 2-Oxoglutarate <=> 2-Oxobutanoate + L-Glutamate (R10991, EC 2.6.1.42). Catalysed by branched-chain amino acid aminotransferase: CK5_02980.
  Oxaloacetate <=> L-Aspartate. L-Aspartate + 2-Oxoglutarate <=> Oxaloacetate + L-Glutamate (R00355, EC 2.6.1.1). Catalysed by aspartate aminotransferase: CK5_15300.
  alpha-Isopropylmalate => (2R,3S)-3-Isopropylmalate. (2R,3S)-3-Isopropylmalate <=> alpha-Isopropylmalate (R10170, EC 4.2.1.33). Catalysed by 3-isopropylmalate/(R)-2-methylmalate dehydratase large subunit: CK5_09540, CK5_09560; 3-isopropylmalate/(R)-2-methylmalate dehydratase small subunit: CK5_09520, CK5_09550.
  4-Methyl-2-oxopentanoate <=> L-Leucine. L-Leucine + 2-Oxoglutarate <=> 4-Methyl-2-oxopentanoate + L-Glutamate (R01090, EC 2.6.1.42). Catalysed by branched-chain amino acid aminotransferase: CK5_02980.
  2-(2'-Methylthio)ethylmalic acid <=> 3-(2'-Methylthio)ethylmalic acid (R08620, EC 4.2.1.170). Catalysed by 3-isopropylmalate/(R)-2-methylmalate dehydratase large subunit: CK5_09540, CK5_09560.
  Links 2-Oxo-5-methylthiopentanoic acid and Homomethionine. 2-Oxo-5-methylthiopentanoic acid + L-Amino acid <=> Homomethionine + 2-Oxo acid (R08622, EC 2.6.1.-). Catalysed by branched-chain amino acid aminotransferase: CK5_02980.
  2-(3'-Methylthio)propylmalic acid <=> 3-(3'-Methylthio)propylmalic acid (R08624, EC 4.2.1.170). Catalysed by 3-isopropylmalate/(R)-2-methylmalate dehydratase large subunit: CK5_09540, CK5_09560.
  Links 2-Oxo-6-methylthiohexanoic acid and Dihomomethionine. 2-Oxo-6-methylthiohexanoic acid + L-Amino acid <=> Dihomomethionine + 2-Oxo acid (R08626, EC 2.6.1.-). Catalysed by branched-chain amino acid aminotransferase: CK5_02980.
  2-(4'-Methylthio)butylmalic acid <=> 3-(4'-Methylthio)butylmalic acid (R08628, EC 4.2.1.170). Catalysed by 3-isopropylmalate/(R)-2-methylmalate dehydratase large subunit: CK5_09540, CK5_09560.
  2-(5'-Methylthio)pentylmalic acid <=> 3-(5'-Methylthio)pentylmalic acid (R08634, EC 4.2.1.170). Catalysed by 3-isopropylmalate/(R)-2-methylmalate dehydratase large subunit: CK5_09540, CK5_09560.
  2-(6'-Methylthio)hexylmalic acid <=> 3-(6'-Methylthio)hexylmalic acid (R08641, EC 4.2.1.170). Catalysed by 3-isopropylmalate/(R)-2-methylmalate dehydratase large subunit: CK5_09540, CK5_09560.
  2-(7'-Methylthio)heptylmalic acid <=> 3-(7'-Methylthio)heptylmalic acid (R08645, EC 4.2.1.170). Catalysed by 3-isopropylmalate/(R)-2-methylmalate dehydratase large subunit: CK5_09540, CK5_09560.

The pathway described above: 2-Oxocarboxylic acid metabolism - Blautia obeum
KEGG pathway rob01210
Class: Pathway map

2-Oxocarboxylic acids, also called 2-oxo acids and alpha-keto acids, are the most elementary set of metabolites that includes pyruvate (2-oxopropanoate), 2-oxobutanoate, oxaloacetate (2-oxosuccinate) and 2-oxoglutarate. This diagram illustrates the architecture of chain extension and modification reaction modules for 2-oxocarboxylic acids. The chain extension module RM001 is a tricarboxylic pathway where acetyl-CoA derived carbon is used to extend the chain length by one. The chain modification modules RM002 (including RM032) and RM033, together with a reductive amination step (RC00006 or RC00036), generate basic and branched-chain amino acids, respectively. The modification module RM030 is used in the biosynthesis of glucosinolates, a class of plant secondary metabolites, for conversion to oxime followed by addition of thio-glucose moiety. Furthermore, the chain extension from 2-oxoadipate to 2-oxosuberate is followed by coenzyme B biosynthesis in methonogenic archaea.

## Modules complete in this genome
  Valine/isoleucine biosynthesis, pyruvate => valine / 2-oxobutanoate => isoleucine (M00019)
  Ornithine biosynthesis, glutamate => ornithine (M00028)
  Pyruvate oxidation, pyruvate => acetyl-CoA (M00307)
